Fatty acid degradation in Streptococcus dysgalactiae subsp. equisimilis (strain GGS_124)
Subsystem of Path2Models BMID000000141671, a genome-scale metabolic model of Streptococcus dysgalactiae subsp. equisimilis (strain GGS_124). It holds 16 reactions and 7 genes.
The model assigns no subsystems; reactions are grouped by the KEGG pathway of their KEGG reaction, so a group may be only a fragment of its pathway. Arrows are two-way because the pipeline did not curate directions.

1. (S)-3-Hydroxybutanoyl-CoA:NAD+ oxidoreductase, EC 1.1.1.157, 1.1.1.211, 1.1.1.35
   H(+) + NADH(2-) + acetoacetyl-CoA(4-) <=> (S)-3-hydroxybutanoyl-CoA(4-) + NAD(+)  (intracellular)
   Genes: SDEG_1598

2. (S)-hydroxyhexanoyl-CoA:NAD+ oxidoreductase, EC 1.1.1.211, 1.1.1.35
   H(+) + NADH(2-) + 3-oxohexanoyl-CoA <=> (S)-3-hydroxyhexanoyl-CoA + NAD(+)  (intracellular)
   Genes: SDEG_1598

3. (S)-hydroxyoctanoyl-CoA:NAD+ oxidoreductase, EC 1.1.1.211, 1.1.1.35
   H(+) + NADH(2-) + 3-oxooctanoyl-CoA <=> (S)-3-hydroxyoctanoyl-CoA + NAD(+)  (intracellular)
   Genes: SDEG_1598

4. (S)-hydroxydecanoyl-CoA:NAD+ oxidoreductase, EC 1.1.1.211, 1.1.1.35
   H(+) + NADH(2-) + 3-oxodecanoyl-CoA <=> (S)-3-hydroxydecanoyl-CoA + NAD(+)  (intracellular)
   Genes: SDEG_1598

5. (S)-3-hydroxydodecanoyl-CoA:NAD+ oxidoreductase, EC 1.1.1.211, 1.1.1.35
   H(+) + NADH(2-) + 3-oxolauroyl-CoA <=> (S)-3-hydroxylauroyl-CoA + NAD(+)  (intracellular)
   Genes: SDEG_1598

6. primary_alcohol:NAD+ oxidoreductase, EC 1.1.1.1, 1.1.1.71
   H(+) + NADH(2-) + aldehyde <=> NAD(+) + a primary alcohol  (intracellular)
   Genes: SDEG_0061 or SDEG_0062

7. (S)-3-Hydroxytetradecanoyl-CoA:NAD+ oxidoreductase, EC 1.1.1.211, 1.1.1.35
   H(+) + NADH(2-) + 3-oxotetradecanoyl-CoA <=> (S)-3-hydroxytetradecanoyl-CoA + NAD(+)  (intracellular)
   Genes: SDEG_1598

8. (S)-3-Hydroxyhexadecanoyl-CoA:NAD+ oxidoreductase, EC 1.1.1.211, 1.1.1.35
   H(+) + NADH(2-) + 3-oxopalmitoyl-CoA(4-) <=> NAD(+) + (S)-3-hydroxypalmitoyl-CoA  (intracellular)
   Genes: SDEG_1598

9. butanoyl-CoA:acetyl-CoA C-butanoyltransferase, EC 2.3.1.155, 2.3.1.16, 2.3.1.9
   CoA + 3-oxohexanoyl-CoA <=> acetyl-CoA(4-) + butanoyl-CoA  (intracellular)
   Genes: SDEG_0561 or SDEG_1700 or SDEG_1597

10. Hexanoyl-CoA:acetyl-CoA C-acyltransferase, EC 2.3.1.155, 2.3.1.16, 2.3.1.9
   CoA + 3-oxooctanoyl-CoA <=> acetyl-CoA(4-) + hexanoyl-CoA  (intracellular)
   Genes: SDEG_1597

11. Octanoyl-CoA:acetyl-CoA C-acyltransferase, EC 2.3.1.155, 2.3.1.16, 2.3.1.9
   CoA + 3-oxodecanoyl-CoA <=> acetyl-CoA(4-) + octanoyl-CoA(4-)  (intracellular)
   Genes: SDEG_1597

12. Decanoyl-CoA:acetyl-CoA C-acyltransferase, EC 2.3.1.155, 2.3.1.16, 2.3.1.9
   CoA + 3-oxolauroyl-CoA <=> acetyl-CoA(4-) + decanoyl-CoA  (intracellular)
   Genes: SDEG_1597

13. Lauroyl-CoA:acetyl-CoA C-acyltransferase, EC 2.3.1.155, 2.3.1.16, 2.3.1.9
   CoA + 3-oxotetradecanoyl-CoA <=> acetyl-CoA(4-) + lauroyl-CoA(4-)  (intracellular)
   Genes: SDEG_1597

14. myristoyl-CoA:acetylCoA C-myristoyltransferase, EC 2.3.1.155, 2.3.1.16, 2.3.1.9
   CoA + 3-oxopalmitoyl-CoA(4-) <=> acetyl-CoA(4-) + myristoyl-CoA(4-)  (intracellular)
   Genes: SDEG_1597

15. Acetyl-CoA:acetyl-CoA C-acetyltransferase, EC 2.3.1.16, 2.3.1.9
   CoA + acetoacetyl-CoA(4-) <=> 2 acetyl-CoA(4-)  (intracellular)
   Genes: SDEG_0561 or SDEG_1700

16. Palmitate:CoA ligase (AMP-forming), EC 6.2.1.12, 6.2.1.3
   diphosphate(3-) + AMP + palmitoyl-CoA <=> palmitate + CoA + ATP  (intracellular)
   Genes: SDEG_0562

Genes: SDEG_1598, SDEG_0561, SDEG_1700, SDEG_1597, SDEG_0061, SDEG_0062, SDEG_0562